Path2Models BMID000000140867: Drug metabolism - other enzymes
Organism: Gluconobacter oxydans (strain 621H)
1 reaction and 1 gene.
The model assigns no subsystems; reactions are grouped by the KEGG pathway of their KEGG reaction, so a group may be only a fragment of its pathway. Arrows are two-way because the pipeline did not curate directions.

reaction | equation | compartment | EC | gene rule | PMID
S-Adenosyl-L-methionine:thiopurine S-methyltransferase | H(+) + 6-methylthiopurine + S-adenosyl-L-homocysteine <-> purine-6-thiol + S-adenosyl-L-methionine | intracellular | 2.1.1.67 | MetaCyc_GHB3_678_MONOMER | -